One subsystem of Generated by homology with MetaCyc database (JunGeng/Microbiota-D3), a genome-scale metabolic model of Eshraghiella crossota DSM 2876: 3 reactions and 3 genes.

1. glucose-1-phosphate thymidylyltransferase;dTDP-glucose pyrophosphorylase, EC 2.7.7.24
   alpha-D-glucopyranose 1-phosphate + H+ + dTTP => dTDP-alpha-D-glucose + diphosphate  (system)
   Genes: rfbA [WP_005603996.1]

2. dTDP-glucose 4,6-dehydratase;dTDP-D-glucose 4,6-dehydratase;dTDP-glucose-4,6-dehydratase, EC 4.2.1.46
   dTDP-alpha-D-glucose => dTDP-4-dehydro-6-deoxy-alpha-D-glucopyranose + H2O  (system)
   Genes: rfbB [WP_005603998.1]

3. dTDP-4-dehydro-6-deoxy-alpha-D-glucose 3,5-epimerase;dTDP-4-dehydrorhamnose 3,5-epimerase;dTDP-4-keto-6-deoxyglucose 3,5-epimerase;dTDP-4-dehydro-6-deoxy-glucose-3,5-epimerase;dTDP-alpha-L-rhamnose synthase, EC 5.1.3.13
   dTDP-4-dehydro-6-deoxy-alpha-D-glucopyranose => dTDP-4-dehydro-beta-L-rhamnose  (system)
   Genes: rfbC [WP_040332120.1]

Genes: rfbA, rfbB, rfbC

Subsystem: dTDP-4-O-demethyl-beta-L-noviose biosynthesis